Alternate Carbon and Nitrogen source, Amines and Polyamines Metabolism in an organism or community that the file does not name
Subsystem of 939 (emmaatlls/git_repository_emma), a genome-scale metabolic model of an organism or community that the file does not name. It holds 20 reactions and 7 genes.
The model file names no subsystems; reactions are grouped by the subsystem or pathway that their identifiers have in BiGG, VMH, KEGG or MetaCyc, so a group may be only a fragment of its pathway.

1. Betaine-aldehyde dehydrogenase, EC 1.2.1.8
   Betaine aldehyde + H2O + NADP+ => Glycine betaine + 2 H+ + NADPH  (cytosol)
   Genes: GFFONJ_02160
   Rhea 30067, 30068; KEGG R02566; MetaNetX MNXR96238

2. Glycine betaine demethylase
   Glycine betaine + H2O + O2 => N,N-Dimethylglycine + Formaldehyde + Hydrogen peroxide  (cytosol)

3. Dimethylglycine dehydrogenase
   N,N-Dimethylglycine + H2O + NAD+ <=> Formaldehyde + H+ + NADH + Sarcosine  (cytosol)

4. Sarcosine oxidase  tetrahydrofolate dependent
   O2 + Sarcosine + 5,6,7,8-Tetrahydrofolate => Glycine + Hydrogen peroxide + 5,10-Methylenetetrahydrofolate  (cytosol)
   Genes: GFFONJ_00065

5. CHOLINE-SULFATASE-RXN, EC 3.1.6.6
   Choline sulfate + H2O => Choline + H+ + Sulfate  (cytosol)
   Genes: GFFONJ_02172
   Rhea 20820, 20821; KEGG R01028; MetaNetX MNXR96704

6. Carnitine 3 dehydrogenase
   L-Carnitine + NAD+ => 3 dehydrocarnitine + H+ + NADH  (cytosol)

7. 3 oxoacid CoA transferase  Succinyl CoA dehydrocarnitine
   3 dehydrocarnitine + Succinyl-CoA => 3 dehydrocarnitine coenzyme A + Succinate  (cytosol)

8. Glycine betaine CoA C acetyltransferase
   CoA + 3 dehydrocarnitine coenzyme A <=> Acetyl-CoA + Glycine betaine coenzyme A  (cytosol)

9. Glycine betaine CoA thioesterase
   Glycine betaine coenzyme A + H2O => CoA + Glycine betaine + H+  (cytosol)

10. Gamma glutamyl delta amino valeric acid hydrolase
   Gamma glutamyl gamma delta Aminovalerate acid + H2O => 5-Aminopentanoate + L-Glutamate  (cytosol)
   Genes: GFFONJ_01350 or GFFONJ_02208

11. Gamma glutamyl cadaverine synthase
   1,5-Diaminopentane + ATP + L-Glutamate => ADP + Gamma glutamyl cadaverine synthase + H+ + Phosphate  (cytosol)
   Genes: GFFONJ_01349

12. Gamma glutamyl cadaverine oxidase
   Gamma glutamyl cadaverine synthase + H2O + O2 => Gamma glutamyl delta Aminopentanal + Hydrogen peroxide + Ammonium  (cytosol)
   Genes: GFFONJ_01348

13. Gamma glutamyl delta aminovalerate dehydrogenase
   Gamma glutamyl delta Aminopentanal + H2O + NAD+ <=> Gamma glutamyl gamma delta Aminovalerate acid + 2 H+ + NADH  (cytosol)
   Genes: GFFONJ_02160

14. Gamma glutamyl diaminopropane synthase
   1 3 Diaminopropane + ATP + L-Glutamate => ADP + Gamma glutamyl diaminopropane + H+ + Phosphate  (cytosol)
   Genes: GFFONJ_01349

15. Gamma glutamyl diaminopropane oxidase
   Gamma glutamyl diaminopropane + H2O + O2 => Gamma glutamyl beta Aminopropion aldehyde + Hydrogen peroxide + Ammonium  (cytosol)

16. Gamma glutamyl beta aminopropionate dehydrogenase
   Gamma glutamyl beta Aminopropion aldehyde + H2O + NAD+ <=> Gamma glutamyl gamma beta Aminopropionate + 2 H+ + NADH  (cytosol)
   Genes: GFFONJ_02160

17. Gamma glutamyl beta aminopropionic acid hydrolase
   Gamma glutamyl gamma beta Aminopropionate + H2O => Beta-Alanine + L-Glutamate  (cytosol)
   Genes: GFFONJ_01350 or GFFONJ_02208

18. Gamma glutamyl spermidine synthase
   ATP + L-Glutamate + Spermidine => ADP + Gamma glutamyl spermidine + H+ + Phosphate  (cytosol)

19. Gamma glutamyl spermidine oxidase
   Gamma glutamyl spermidine + H2O + O2 => 1 3 Diaminopropane + Gamma-glutamyl-gamma-butyraldehyde + Hydrogen peroxide  (cytosol)
   Genes: GFFONJ_01348

20. Gamma glutamyl gamma aminobutyric acid dehydrogenase
   Gamma-glutamyl-gamma-butyraldehyde + H2O + NAD+ <=> Gamma-glutamyl-gamma aminobutyric acid + 2 H+ + NADH  (cytosol)
   Genes: GFFONJ_02160

Genes: GFFONJ_02160, GFFONJ_02172, GFFONJ_01350, GFFONJ_02208, GFFONJ_01348, GFFONJ_01349, GFFONJ_00065